Cardiolipin Biosynthesis CL(16:0/18:1(11Z)/16:0/18:2(9Z,12Z)) (SMP0092620, PW093641)

Organism: Rattus norvegicus
Category: Metabolic

Summary
Cardiolipin (CL) is an important component of the inner mitochondrial membrane where it constitutes about 20% of the total lipid composition. It is essential for the optimal function of numerous enzymes that are involved in mitochondrial energy metabolism (Wikipedia). Cardiolipin biosynthesis occurs mainly in the mitochondria, but there also exists an alternative synthesis route for CDP-diacylglycerol that takes place in the endoplasmic reticulum. This second route may supplement this pathway. All membrane-localized enzymes are coloured dark green in the image. First, dihydroxyacetone phosphate (or glycerone phosphate) from glycolysis is used by the cytosolic enzyme glycerol-3-phosphate dehydrogenase [NAD(+)] to synthesize sn-glycerol 3-phosphate. Second, the mitochondrial outer membrane enzyme glycerol-3-phosphate acyltransferase esterifies an acyl-group to the sn-1 position of sn-glycerol 3-phosphate to form 1-acyl-sn-glycerol 3-phosphate (lysophosphatidic acid or LPA). Third, the enzyme 1-acyl-sn-glycerol-3-phosphate acyltransferase converts LPA into phosphatidic acid (PA or 1,2-diacyl-sn-glycerol 3-phosphate) by esterifying an acyl-group to the sn-2 position of the glycerol backbone. PA is then transferred to the inner mitochondrial membrane to continue cardiolipin synthesis. Fourth, magnesium-dependent phosphatidate cytidylyltransferase catalyzes the conversion of PA into CDP-diacylglycerol. Fifth, CDP-diacylglycerol--glycerol-3-phosphate 3-phosphatidyltransferase synthesizes phosphatidylglycerophosphate (PGP). Sixth, phosphatidylglycerophosphatase and protein-tyrosine phosphatase dephosphorylates PGP to form phosphatidylglycerol (PG). Last, cardiolipin synthase catalyzes the synthesis of cardiolipin by transferring a phosphatidyl group from a second CDP-diacylglycerol to PG. It requires a divalent metal cation cofactor.

Proteins
Phosphatidate cytidylyltransferase (Cds2, G3V8W2); Phosphatidylglycerophosphatase and protein-tyrosine phosphatase 1 (Ptpmt1, G3V7B6); CDP-diacylglycerol--glycerol-3-phosphate 3-phosphatidyltransferase (Pgs1, D4A5W8); Cardiolipin synthase (CMP-forming) (Crls1, Q5U2V5); Glycerol-3-phosphate dehydrogenase [NAD(+)] (Gpd1l, D3ZAP9); Glycerol-3-phosphate acyltransferase 2, mitochondrial (Gpat2, D3ZI76); 1-acylglycerol-3-phosphate O-acyltransferase 1

Metabolites
CDP-DG(16:0/18:1(11Z)); CDP-DG(16:0/18:2(9Z,12Z)); CL(16:0/18:1(11Z)/16:0/18:2(9Z,12Z)); Coenzyme A; Cytidine monophosphate; Cytidine triphosphate; Dihydroxyacetone phosphate; Glycerol 3-phosphate; Hydrogen Ion; LPA(16:0/0:0); NAD; NADH; PA(16:0/18:1(11Z)); PG(16:0/18:1(11Z)); PGP(16:0/18:1(11Z)); Palmityl-CoA; Phosphate; Pyrophosphate; Water; cis-Vaccenoyl-CoA

Steps
1. NADH + Dihydroxyacetone phosphate + Hydrogen Ion => NAD + Glycerol 3-phosphate; catalyst: Glycerol-3-phosphate dehydrogenase [NAD(+)], cytoplasmic (Gpd1l)
2. Palmityl-CoA + Glycerol 3-phosphate => Coenzyme A + LPA(16:0/0:0); catalyst: Glycerol-3-phosphate acyltransferase 2, mitochondrial (Gpat2)
3. LPA(16:0/0:0) + cis-Vaccenoyl-CoA => Coenzyme A + PA(16:0/18:1(11Z)); catalyst: 1-acylglycerol-3-phosphate O-acyltransferase 1
4. Transport: PA(16:0/18:1(11Z)) [Mitochondrial Outer Membrane] => PA(16:0/18:1(11Z)) [Mitochondrial Inner Membrane]
5. Cytidine triphosphate + PA(16:0/18:1(11Z)) => CDP-DG(16:0/18:1(11Z)) + Pyrophosphate; catalyst: Phosphatidate cytidylyltransferase (Cds2); EC 2.7.7.41
6. CDP-DG(16:0/18:1(11Z)) + Glycerol 3-phosphate => Cytidine monophosphate + PGP(16:0/18:1(11Z)); catalyst: CDP-diacylglycerol--glycerol-3-phosphate 3-phosphatidyltransferase (Pgs1); EC 2.7.8.5
7. Water + PGP(16:0/18:1(11Z)) => PG(16:0/18:1(11Z)) + Phosphate; catalyst: Phosphatidylglycerophosphatase and protein-tyrosine phosphatase 1 (Ptpmt1)
8. CDP-DG(16:0/18:2(9Z,12Z)) + PG(16:0/18:1(11Z)) => Cytidine monophosphate + CL(16:0/18:1(11Z)/16:0/18:2(9Z,12Z)); catalyst: Cardiolipin synthase (CMP-forming) (Crls1)

Linked pathways
Glycolysis via Dihydroxyacetone phosphate